# Cardiolipin Biosynthesis CL(11:0/11:0/a-13:0/a-21:0) (SMP0257107)

Organism: Mus musculus
Category: Metabolite Pathway / Metabolic

## Description
Cardiolipin (CL) is an important component of the inner mitochondrial membrane where it constitutes about 20% of the total lipid composition. It is essential for the optimal function of numerous enzymes that are involved in mitochondrial energy metabolism (Wikipedia). Cardiolipin biosynthesis occurs mainly in the mitochondria, but there also exists an alternative synthesis route for CDP-diacylglycerol that takes place in the endoplasmic reticulum. This second route may supplement this pathway. All membrane-localized enzymes are coloured dark green in the image. First, dihydroxyacetone phosphate (or glycerone phosphate) from glycolysis is used by the cytosolic enzyme glycerol-3-phosphate dehydrogenase [NAD(+)] to synthesize sn-glycerol 3-phosphate. Second, the mitochondrial outer membrane enzyme glycerol-3-phosphate acyltransferase esterifies an acyl-group to the sn-1 position of sn-glycerol 3-phosphate to form 1-acyl-sn-glycerol 3-phosphate (lysophosphatidic acid or LPA). Third, the enzyme 1-acyl-sn-glycerol-3-phosphate acyltransferase converts LPA into phosphatidic acid (PA or 1,2-diacyl-sn-glycerol 3-phosphate) by esterifying an acyl-group to the sn-2 position of the glycerol backbone. PA is then transferred to the inner mitochondrial membrane to continue cardiolipin synthesis. Fourth, magnesium-dependent phosphatidate cytidylyltransferase catalyzes the conversion of PA into CDP-diacylglycerol. Fifth, CDP-diacylglycerol--glycerol-3-phosphate 3-phosphatidyltransferase synthesizes phosphatidylglycerophosphate (PGP). Sixth, phosphatidylglycerophosphatase and protein-tyrosine phosphatase dephosphorylates PGP to form phosphatidylglycerol (PG). Last, cardiolipin synthase catalyzes the synthesis of cardiolipin by transferring a phosphatidyl group from a second CDP-diacylglycerol to PG. It requires a divalent metal cation cofactor.

## References
PMID 3027100, PMID 3755721, PMID 3015943, PMID 1721057, PMID 16682971, PMID 16141072